AGORA2 Klebsiella pneumoniae ATCC BAA 1705: genome-scale metabolic model of Klebsiella pneumoniae ATCC BAA 1705 (version 2.01)
AGORA2 reconstructs the metabolism of human-associated microbes: drafts from KBase/ModelSEED refined with the DEMETER pipeline (Heinken et al. 2023, PMID 36658342).

The model has 2612 reactions, 2354 metabolites and 1739 genes. Metabolites by compartment: cytoplasm 1884, extracellular 235, periplasm 235.
Reactions are grouped by the subsystem they have in other AGORA2 strains.

Subsystems (reactions, genes):
- Transport, periplasmatic: 492, 0
- Exchange/demand reaction: 253, 118
- Glycerophospholipid metabolism: 211, 91
- Fatty acid synthesis: 137, 22
- Nucleotide interconversion: 84, 72
- Xenobiotics metabolism: 68, 59
- Arginine and proline metabolism: 48, 99
- Cell wall biosynthesis: 42, 43
- Pyruvate metabolism: 38, 90
- Vitamin B12 metabolism: 38, 36
- Valine, leucine, and isoleucine metabolism: 37, 53
- Glycolysis/gluconeogenesis: 37, 96
- Methionine and cysteine metabolism: 36, 56
- Pentose and glucuronate interconversions: 34, 68
- Respiration: 32, 17
- Pentose phosphate pathway: 31, 63
- Lipopolysaccharide biosynthesis: 30, 31
- Phenylalanine metabolism: 29, 57
- Folate metabolism: 29, 42
- Glycine, serine, alanine, and threonine metabolism: 29, 59
- Fructose and mannose metabolism: 28, 64
- Citric acid cycle: 26, 44
- Starch and sucrose metabolism: 26, 35
- NAD metabolism: 24, 33
- Flavonoid, isoflavonoid, and polyphenol metabolism: 24, 24
- Ubiquinone and other terpenoid-quinone biosynthesis: 23, 17
- Lysine metabolism: 23, 30
- Pyrimidine synthesis: 23, 22
- Tyrosine metabolism: 22, 56
- Fatty acid oxidation: 20, 32
- Benzoate degradation: 19, 27
- Glyoxylate and dicarboxylate metabolism: 19, 48
- Biotin metabolism: 19, 17
- Miscellaneous: 19, 44
- Histidine metabolism: 19, 34
- Terpenoid backbone biosynthesis: 19, 18
- Pyrimidine catabolism: 18, 26
- Peptide metabolism: 18, 9
- Inositol phosphate metabolism: 17, 22
- Aminosugar metabolism: 17, 27
- Tryptophan metabolism: 16, 32
- Vitamin B2 metabolism: 16, 23
- Propanoate metabolism: 15, 44
- Butanoate metabolism: 15, 28
- Vitamin B6 metabolism: 15, 28
- Purine catabolism: 15, 22
- Thiamine metabolism: 15, 24
- Galactose metabolism: 15, 26
- Alanine and aspartate metabolism: 14, 28
- CoA synthesis: 13, 12
- Glutathione metabolism: 13, 28
- Glutamate metabolism: 13, 18
- Drug metabolism: 13, 4
- Purine synthesis: 13, 14
- Sulfur metabolism: 12, 24
- Sphingolipid metabolism: 12, 14
- Fluorobenzoate degradation: 10, 4
- Plant polysaccharide degradation: 10, 9
- N-glycan degradation: 10, 16
- Aminobenzoate degradation: 9, 17
- Heme synthesis: 9, 10
- Ascorbate and aldarate metabolism: 8, 18
- Transport: 8, 0
- Beta-alanine metabolism: 8, 29
- Urea cycle: 8, 18
- Methane metabolism: 7, 10
- Steroid metabolism: 7, 11
- Nucleotide sugar metabolism: 6, 16
- Cholesterol metabolism: 6, 11
- Vitamin A metabolism: 6, 20
- Unassigned: 6, 14
- Others: 5, 11
- O-glycan degradation: 5, 7
- Nitrogen metabolism: 5, 4
- Selenoamino acid metabolism: 5, 9
- Naphthalene degradation: 5, 3
- Nucleotide salvage pathway: 4, 6
- Phenylpropanoid biosynthesis: 4, 2
- Squalene and cholesterol synthesis: 4, 9
- Zeatin biosynthesis: 3, 4
- Tetrahydrobiopterin metabolism: 3, 2
- Bile acid metabolism: 3, 4
- Geraniol degradation: 3, 11
- Fatty acid biosynthesis: 3, 4
- Taurine and hypotaurine metabolism: 3, 7
- ROS detoxification: 3, 6
- Biosynthesis of 12-, 14- and 16-membered macrolides: 2, 1
- Polycyclic aromatic hydrocarbon degradation: 2, 1
- Toluene degradation: 2, 5
- Atrazine degradation: 2, 2
- Oxidative phosphorylation: 2, 5
- Cyanoamino acid metabolism: 2, 5
- Biosynthesis of siderophore group nonribosomal peptides: 2, 5
- Nicotine degradation: 2, 2
- Exchange and demand reactions: 2, 0
- Diterpenoid biosynthesis: 2, 1
- tRNA Charging: 2, 3
- Xylene degradation: 2, 1
- Histone phosphorylation: 2, 5
- Limonene and pinene degradation: 2, 5
- CoA catabolism: 2, 5
- Carbon fixation pathways in prokaryotes: 1, 4
- alpha-Linolenic acid metabolism: 1, 1
- Tropane, piperidine and pyridine alkaloid biosynthesis: 1, 1
- Glycine, serine and threonine metabolism: 1, 1
- Phosphonate and phosphinate metabolism: 1, 1
- Ether lipid metabolism: 1, 1
- Stilbene, coumarine and lignin synthesis: 1, 1
- Transport, extracellular: 1, 0
- C5-branched dibasic acid metabolism: 1, 2
- Heparan sulfate degradation: 1, 3
- Inorganic ion metabolism: 1, 1
- Glycosphingolipid metabolism: 1, 4
- Arachidonic acid metabolism: 1, 3
- Primary amine metabolism: 1, 1
- D-Arginine and D-ornithine metabolism: 1, 2
- Oxalate metabolism: 1, 1
- Aminophosphonate metabolism: 1, 2
- Lipoate metabolism: 1, 3
- Phosphatidylinositol phosphate metabolism: 1, 1
- Carbon fixation in photosynthetic organisms: 1, 1
- Isoquinoline alkaloid biosynthesis: 1, 1
- Bile acid synthesis: 1, 14
- Reactions with no subsystem: 1, 0